One subsystem of iCW773-gai (maozhitao/AutoEnzModel), a genome-scale metabolic model of Corynebacterium glutamicum ATCC 13032: 10 reactions and 12 genes.

1. phosphoribosylpyrophosphate synthetase, EC 2.7.6.1
   ATP + alpha-D-Ribose 5-phosphate <=> H+ + AMP + 5-Phospho-alpha-D-ribose 1-diphosphate  (cytoplasm)
   Genes: cg1075

2. ATP phosphoribosyltransferase, EC 2.4.2.17
   ATP + 5-Phospho-alpha-D-ribose 1-diphosphate => Diphosphate + 1-(5-Phosphoribosyl)-ATP  (cytoplasm)
   Genes: cg1698

3. phosphoribosyl-ATP pyrophosphatase, EC 3.6.1.31
   H2O + 1-(5-Phosphoribosyl)-ATP => H+ + Diphosphate + 1-(5-Phosphoribosyl)-AMP  (cytoplasm)
   Genes: cg1699

4. phosphoribosyl-AMP cyclohydrolase, EC 3.5.4.19
   H2O + 1-(5-Phosphoribosyl)-AMP => 1-(5-Phosphoribosyl)-5-[(5-phosphoribosylamino)methylideneamino]imidazole-4-carboxamide  (cytoplasm)
   Genes: cg2296

5. 1-(5-phosphoribosyl)-5-[(5-phosphoribosylamino)methylideneamino)imidazole-4-carboxamide isomerase, EC 5.3.1.16
   1-(5-Phosphoribosyl)-5-[(5-phosphoribosylamino)methylideneamino]imidazole-4-carboxamide <=> 5-[(5-phospho-1-deoxyribulos-1-ylamino)methylideneamino]-1-(5-phosphoribosyl)imidazole-4-carboxamide  (cytoplasm)
   Genes: cg2299

6. Imidazole-glycerol-3-phosphate synthase, EC 2.4.2.-
   L-Glutamine + 5-[(5-phospho-1-deoxyribulos-1-ylamino)methylideneamino]-1-(5-phosphoribosyl)imidazole-4-carboxamide => H+ + L-Glutamate + D-erythro-1-(Imidazol-4-yl)glycerol 3-phosphate + 5-Amino-1-(5-Phospho-D-ribosyl)imidazole-4-carboxamide  (cytoplasm)
   Genes: cg2297 and cg2300

7. imidazoleglycerol-phosphate dehydratase, EC 4.2.1.19
   D-erythro-1-(Imidazol-4-yl)glycerol 3-phosphate => H2O + 3-(Imidazol-4-yl)-2-oxopropyl phosphate  (cytoplasm)
   Genes: cg2303

8. histidinol-phosphate transaminase, EC 2.6.1.9
   L-Glutamate + 3-(Imidazol-4-yl)-2-oxopropyl phosphate => 2-Oxoglutarate + L-Histidinol phosphate  (cytoplasm)
   Genes: cg0267 or cg2304

9. histidinol-phosphatase, EC 3.1.3.15
   H2O + L-Histidinol phosphate => Phosphate + L-Histidinol  (cytoplasm)
   Genes: cg0910

10. histidinol dehydrogenase, EC 1.1.1.23
   H2O + 2 Nicotinamide adenine dinucleotide + L-Histidinol => 3 H+ + 2 Nicotinamide adenine dinucleotide - reduced + L-Histidine  (cytoplasm)
   Genes: cg2305

Subsystem: Histidine Metabolism